A KEGG organism pathway
Organism: Flavobacterium ammoniigenes (Prokaryotes > Bacteria > Bacteroidota > Flavobacterium) (part 2 of 5)
Genes are placed on KEGG's reference pathway by orthology. The organism may not use every step.

Reaction sequence 15:
3. (R)-4'-Phosphopantothenoyl-L-cysteine <=> Pantetheine 4'-phosphate. (R)-4'-Phosphopantothenoyl-L-cysteine <=> Pantetheine 4'-phosphate + CO2 (R03269, EC 4.1.1.36). Catalysed by phosphopantothenoylcysteine decarboxylase / phosphopantothenate---cysteine ligase: coaBC.
4. Pantetheine 4'-phosphate <=> Dephospho-CoA. ATP + Pantetheine 4'-phosphate <=> Diphosphate + Dephospho-CoA (R03035, EC 2.7.7.3). Catalysed by pantetheine-phosphate adenylyltransferase: coaD (GENT5_18230).
5. Dephospho-CoA <=> CoA. ATP + Dephospho-CoA <=> ADP + CoA (R00130, EC 2.7.1.24). Catalysed by dephospho-CoA kinase: coaE (GENT5_15000).

Reaction sequence 16:
1. Pimeloyl-[acyl-carrier protein] <=> 8-Amino-7-oxononanoate. Pimeloyl-[acyl-carrier protein] + L-Alanine <=> 8-Amino-7-oxononanoate + Acyl-carrier protein + CO2 (R10124, EC 2.3.1.47). Catalysed by 8-amino-7-oxononanoate synthase: bioF (GENT5_06890).
2. New starting compound: Pimeloyl-CoA <=> 8-Amino-7-oxononanoate. Pimeloyl-CoA + L-Alanine <=> 8-Amino-7-oxononanoate + CoA + CO2 (R03210, EC 2.3.1.47). Catalysed by 8-amino-7-oxononanoate synthase: bioF.
3. 8-Amino-7-oxononanoate <=> 7,8-Diaminononanoate. S-Adenosyl-L-methionine + 8-Amino-7-oxononanoate <=> S-Adenosyl-4-methylthio-2-oxobutanoate + 7,8-Diaminononanoate (R03231, EC 2.6.1.62). Catalysed by adenosylmethionine---8-amino-7-oxononanoate aminotransferase: bioA (GENT5_06910).
4. 7,8-Diaminononanoate <=> Dethiobiotin. ATP + 7,8-Diaminononanoate + CO2 <=> ADP + Orthophosphate + Dethiobiotin (R03182, EC 6.3.3.3). Catalysed by dethiobiotin synthetase: bioD (GENT5_06900).
5. Dethiobiotin <=> Biotin. Dethiobiotin + Sulfur donor + 2 S-Adenosyl-L-methionine + 2 e- + 2 H+ <=> Biotin + 2 L-Methionine + 2 5'-Deoxyadenosine (R01078, EC 2.8.1.6). Catalysed by biotin synthase: bioB (GENT5_06950).

Reaction sequence 17:
1. D-Galacturonate <=> D-Tagaturonate (R01983, EC 5.3.1.12). Catalysed by glucuronate isomerase: uxaC (GENT5_03750).
2. D-Tagaturonate <=> D-Altronate. D-Altronate + NAD+ <=> D-Tagaturonate + NADH + H+ (R02555, EC 1.1.1.58). Catalysed by tagaturonate reductase: uxaB (GENT5_03710).
3. D-Altronate <=> 2-Dehydro-3-deoxy-D-gluconate. D-Altronate <=> 2-Dehydro-3-deoxy-D-gluconate + H2O (R01540, EC 4.2.1.7). Catalysed by altronate hydrolase: uxaA (GENT5_03700).
4. 2-Dehydro-3-deoxy-D-gluconate <=> 2-Dehydro-3-deoxy-6-phospho-D-gluconate. ATP + 2-Dehydro-3-deoxy-D-gluconate <=> ADP + 2-Dehydro-3-deoxy-6-phospho-D-gluconate (R01541, EC 2.7.1.45). Catalysed by 2-dehydro-3-deoxygluconokinase: GENT5_03740.
5. 2-Dehydro-3-deoxy-6-phospho-D-gluconate <=> Pyruvate + D-Glyceraldehyde 3-phosphate. 2-Dehydro-3-deoxy-6-phospho-D-gluconate <=> D-Glyceraldehyde 3-phosphate + Pyruvate (R05605, EC 4.1.2.14). Catalysed by 2-dehydro-3-deoxyphosphogluconate aldolase / (4S)-4-hydroxy-2-oxoglutarate aldolase: GENT5_03730.

Reaction sequence 18:
1. IMP <=> N6-(1,2-Dicarboxyethyl)-AMP. GTP + IMP + L-Aspartate <=> GDP + Orthophosphate + N6-(1,2-Dicarboxyethyl)-AMP (R01135, EC 6.3.4.4). Catalysed by adenylosuccinate synthase: purA (GENT5_19860).
2. N6-(1,2-Dicarboxyethyl)-AMP <=> AMP. N6-(1,2-Dicarboxyethyl)-AMP <=> Fumarate + AMP (R01083, EC 4.3.2.2). Catalysed by adenylosuccinate lyase: purB.
3. AMP <=> ADP. ATP + AMP <=> 2 ADP (R00127, EC 2.7.4.3). Catalysed by adenylate kinase: adk (GENT5_09510).
4. ADP <=> ATP. ATP + NDP <=> ADP + Nucleoside triphosphate (R00331, EC 2.7.4.6). Catalysed by nucleoside-diphosphate kinase: ndk.

Reaction sequence 19:
1. D-Ribulose 5-phosphate <=> D-Arabinose 5-phosphate. D-Arabinose 5-phosphate <=> D-Ribulose 5-phosphate (R01530, EC 5.3.1.13). Catalysed by arabinose-5-phosphate isomerase: kdsD (GENT5_10470).
2. D-Arabinose 5-phosphate <=> 3-Deoxy-D-manno-octulosonate 8-phosphate. 3-Deoxy-D-manno-octulosonate 8-phosphate + Orthophosphate <=> Phosphoenolpyruvate + D-Arabinose 5-phosphate + H2O (R03254, EC 2.5.1.55). Catalysed by 2-dehydro-3-deoxyphosphooctonate aldolase (KDO 8-P synthase): kdsA (GENT5_13410).
3. 3-Deoxy-D-manno-octulosonate 8-phosphate <=> 3-Deoxy-D-manno-octulosonate. 3-Deoxy-D-manno-octulosonate 8-phosphate + H2O <=> 3-Deoxy-D-manno-octulosonate + Orthophosphate (R03350, EC 3.1.3.45). Catalysed by 3-deoxy-D-manno-octulosonate 8-phosphate phosphatase (KDO 8-P phosphatase): kdsC (GENT5_15270).
4. 3-Deoxy-D-manno-octulosonate <=> CMP-3-deoxy-D-manno-octulosonate. CTP + 3-Deoxy-D-manno-octulosonate <=> Diphosphate + CMP-3-deoxy-D-manno-octulosonate (R03351, EC 2.7.7.38). Catalysed by 3-deoxy-manno-octulosonate cytidylyltransferase (CMP-KDO synthetase): kdsB (GENT5_16520).

Reaction sequence 20:
1. Pyruvate <=> (R)-2-Methylmalate. Acetyl-CoA + Pyruvate + H2O <=> (R)-2-Methylmalate + CoA (R07399, EC 2.3.3.21). Catalysed by (R)-citramalate synthase: GENT5_07750.
2. (R)-2-Methylmalate <=> 2-Methylmaleate. (R)-2-Methylmalate <=> 2-Methylmaleate + H2O (R03896, EC 4.2.1.35). Catalysed by 3-isopropylmalate/(R)-2-methylmalate dehydratase large subunit: leuC (GENT5_07770); 3-isopropylmalate/(R)-2-methylmalate dehydratase small subunit: GENT5_07760.
3. 2-Methylmaleate <=> D-erythro-3-Methylmalate. 2-Methylmaleate + H2O <=> D-erythro-3-Methylmalate (R03898, EC 4.2.1.35). Catalysed by 3-isopropylmalate/(R)-2-methylmalate dehydratase large subunit: leuC; 3-isopropylmalate/(R)-2-methylmalate dehydratase small subunit: GENT5_07760.
4. D-erythro-3-Methylmalate <=> 2-Oxobutanoate. 2-Oxobutanoate + CO2 + NADH + H+ <=> D-erythro-3-Methylmalate + NAD+ (R00994, EC 1.1.1.85). Catalysed by 3-isopropylmalate dehydrogenase: leuB_1 (GENT5_07740), leuB_2 (GENT5_16250).

Reaction sequence 21:
1. Glycine + Lipoylprotein <=> [Protein]-S8-aminomethyldihydrolipoyllysine + CO2 (R03425, EC 1.4.4.2). Catalysed by glycine cleavage system P protein (glycine dehydrogenase): gcvP (GENT5_09430).
2. [Protein]-S8-aminomethyldihydrolipoyllysine + Tetrahydrofolate <=> Dihydrolipoylprotein + 5,10-Methylenetetrahydrofolate + Ammonia (R04125, EC 2.1.2.10). Catalysed by glycine cleavage system T protein (aminomethyltransferase): gcvT (GENT5_13820).
3. Dihydrolipoylprotein <=> Lipoylprotein. Dihydrolipoylprotein + NAD+ <=> Lipoylprotein + NADH + H+ (R03815, EC 1.8.1.4). Catalysed by dihydrolipoyl dehydrogenase: lpdA1 (GENT5_14510), lpdA2 (GENT5_18340).
4. From the substrate of step 2: Glycine + Tetrahydrofolate <=> Ammonia + 5,10-Methylenetetrahydrofolate. Glycine + Tetrahydrofolate + NAD+ <=> 5,10-Methylenetetrahydrofolate + Ammonia + CO2 + NADH + H+ (R01221, EC 1.4.1.27). Catalysed by glycine cleavage system P protein (glycine dehydrogenase): gcvP; dihydrolipoyl dehydrogenase: lpdA1, lpdA2; glycine cleavage system T protein (aminomethyltransferase): gcvT; glycine cleavage system H protein: gcvH (GENT5_02380).

Reaction sequence 22:
1. D-Galactose <=> alpha-D-Galactose (R10619, EC 5.1.3.3). Catalysed by aldose 1-epimerase: GENT5_07050.
2. alpha-D-Galactose <=> alpha-D-Galactose 1-phosphate. ATP + alpha-D-Galactose <=> ADP + alpha-D-Galactose 1-phosphate (R01092, EC 2.7.1.6). Catalysed by galactokinase: GENT5_07070.
3. alpha-D-Galactose 1-phosphate + UDP-glucose <=> UDP-alpha-D-galactose + D-Glucose 1-phosphate. UDP-glucose + alpha-D-Galactose 1-phosphate <=> D-Glucose 1-phosphate + UDP-alpha-D-galactose (R00955, EC 2.7.7.12). Catalysed by UDPglucose--hexose-1-phosphate uridylyltransferase: galT (GENT5_07080).
4. UDP-alpha-D-galactose <=> UDP-glucose. UDP-glucose <=> UDP-alpha-D-galactose (R00291, EC 5.1.3.2). Catalysed by UDP-glucose 4-epimerase: galE (GENT5_01900).

Reaction sequence 23:
1. 3-Methyl-2-oxobutanoic acid + Acetyl-CoA <=> alpha-Isopropylmalate. alpha-Isopropylmalate + CoA <=> Acetyl-CoA + 3-Methyl-2-oxobutanoic acid + H2O (R01213, EC 2.3.3.13). Catalysed by 2-isopropylmalate synthase: leuA (GENT5_16260).
2. alpha-Isopropylmalate => (2R,3S)-3-Isopropylmalate. alpha-Isopropylmalate <=> 2-Isopropylmaleate + H2O (R03968, EC 4.2.1.33). Catalysed by 3-isopropylmalate/(R)-2-methylmalate dehydratase large subunit: leuC; 3-isopropylmalate/(R)-2-methylmalate dehydratase small subunit: GENT5_07760. Then: (2R,3S)-3-Isopropylmalate <=> 2-Isopropylmaleate + H2O (R04001, EC 4.2.1.33). Catalysed by 3-isopropylmalate/(R)-2-methylmalate dehydratase large subunit: leuC; 3-isopropylmalate/(R)-2-methylmalate dehydratase small subunit: GENT5_07760.
3. (2R,3S)-3-Isopropylmalate <=> 4-Methyl-2-oxopentanoate. (2R,3S)-3-Isopropylmalate + NAD+ <=> (2S)-2-Isopropyl-3-oxosuccinate + NADH + H+ (R04426, EC 1.1.1.85). Catalysed by 3-isopropylmalate dehydrogenase: leuB_1, leuB_2. Then: 4-Methyl-2-oxopentanoate + CO2 <=> (2S)-2-Isopropyl-3-oxosuccinate (R01652). Non-enzymatic.

Reaction sequence 24 (genes listed for only part of it):
1. Acetyl-CoA <=> Malonyl-CoA. ATP + Acetyl-CoA + HCO3- <=> ADP + Orthophosphate + Malonyl-CoA (R00742, EC 6.4.1.2). Catalysed by acetyl-CoA carboxylase, biotin carboxylase subunit: accC (GENT5_03820); acetyl-CoA carboxylase carboxyl transferase subunit alpha: accA (GENT5_18740); acetyl-CoA carboxylase carboxyl transferase subunit beta: accD (GENT5_08390); acetyl-CoA carboxylase biotin carboxyl carrier protein: accB (GENT5_03830).
2. Malonyl-CoA <=> Malonyl-[acyl-carrier protein]. Malonyl-CoA + Acyl-carrier protein <=> CoA + Malonyl-[acyl-carrier protein] (R01626, EC 2.3.1.39). Catalysed by [acyl-carrier-protein] S-malonyltransferase: fabD (GENT5_01880).
3. From the substrate of step 1: Acetyl-CoA <=> Acetyl-[acyl-carrier protein]. Reaction R01624. No gene is listed for this step.
4. Acetyl-[acyl-carrier protein] + Malonyl-[acyl-carrier protein] <=> Acetoacetyl-[acp]. Reaction R04355 (fabF), as in step 1 of reaction sequence 1.
* Alternative to steps 3-4: Acetyl-CoA + Malonyl-[acyl-carrier protein] <=> Acetoacetyl-[acp]. Acetyl-CoA + Malonyl-[acyl-carrier protein] <=> Acetoacetyl-[acp] + CoA + CO2 (R10707, EC 2.3.1.180). Catalysed by 3-oxoacyl-[acyl-carrier-protein] synthase III: fabH3 (GENT5_03840), fabH1 (GENT5_09410), fabH2 (GENT5_10680).

Reaction sequence 25:
1. D-Glucose 1-phosphate <=> dTDP-glucose. dTTP + D-Glucose 1-phosphate <=> Diphosphate + dTDP-glucose (R02328, EC 2.7.7.24). Catalysed by glucose-1-phosphate thymidylyltransferase: GENT5_05320, rmlA (GENT5_10370).
2. dTDP-glucose <=> dTDP-4-oxo-6-deoxy-D-glucose. dTDP-glucose <=> dTDP-4-oxo-6-deoxy-D-glucose + H2O (R06513, EC 4.2.1.46). Catalysed by dTDP-glucose 4,6-dehydratase: GENT5_05540, rmlB (GENT5_10350).
3. dTDP-4-oxo-6-deoxy-D-glucose <=> dTDP-4-dehydro-beta-L-rhamnose (R06514, EC 5.1.3.13). Catalysed by dTDP-4-dehydrorhamnose 3,5-epimerase: rmlC (GENT5_10330).
4. dTDP-4-dehydro-beta-L-rhamnose <=> dTDP-L-rhamnose. dTDP-L-rhamnose + NADP+ <=> dTDP-4-dehydro-beta-L-rhamnose + NADPH + H+ (R02777, EC 1.1.1.133). Catalysed by dTDP-4-dehydrorhamnose reductase: GENT5_10340.

Reaction sequence 26:
1. Octanoyl-[acp] <=> [Lipoyl-carrier protein E2]-N6-octanoyl-L-lysine. Octanoyl-[acp] + Lipoyl-carrier protein E2 <=> [Lipoyl-carrier protein E2]-N6-octanoyl-L-lysine + Acyl-carrier protein (R12427, EC 2.3.1.181). Catalysed by lipoyl(octanoyl) transferase: lipB (GENT5_00450).
2. [Lipoyl-carrier protein E2]-N6-octanoyl-L-lysine <=> Enzyme N6-(dihydrolipoyl)lysine. [Lipoyl-carrier protein E2]-N6-octanoyl-L-lysine + [Fe-S] cluster scaffold protein carrying a [4Fe-4S]2+ cluster + 2 S-Adenosyl-L-methionine + 2 Reduced [2Fe-2S] ferredoxin + 8 H+ <=> Enzyme N6-(dihydrolipoyl)lysine + [Fe-S] cluster scaffold protein + 2 Hydrogen sulfide + 4 Fe2+ + 2 L-Methionine + 2 5'-Deoxyadenosine + 2 Oxidized [2Fe-2S] ferredoxin (R12423, EC 2.8.1.8). Catalysed by lipoyl synthase: lipA (GENT5_10810).
3. From the substrate of step 1: Octanoyl-[acp] <=> [Glycine cleavage system H]-N6-octanoyl-L-lysine. Octanoyl-[acp] + Glycine cleavage system H <=> [Glycine cleavage system H]-N6-octanoyl-L-lysine + Acyl-carrier protein (R12428, EC 2.3.1.181). Catalysed by lipoyl(octanoyl) transferase: lipB.
4. [Glycine cleavage system H]-N6-octanoyl-L-lysine <=> Dihydrolipoylprotein. [Glycine cleavage system H]-N6-octanoyl-L-lysine + [Fe-S] cluster scaffold protein carrying a [4Fe-4S]2+ cluster + 2 S-Adenosyl-L-methionine + 2 Reduced [2Fe-2S] ferredoxin + 8 H+ <=> Dihydrolipoylprotein + [Fe-S] cluster scaffold protein + 2 Hydrogen sulfide + 4 Fe2+ + 2 L-Methionine + 2 5'-Deoxyadenosine + 2 Oxidized [2Fe-2S] ferredoxin (R12424, EC 2.8.1.8). Catalysed by lipoyl synthase: lipA.

Reaction sequence 27:
1. L-Ornithine <=> L-Glutamate 5-semialdehyde. L-Ornithine + 2-Oxoglutarate <=> L-Glutamate 5-semialdehyde + L-Glutamate (R00667, EC 2.6.1.13). Catalysed by ornithine--oxo-acid transaminase: rocD (GENT5_13320).
2. L-Glutamate 5-semialdehyde <=> (S)-1-Pyrroline-5-carboxylate. L-Glutamate 5-semialdehyde <=> (S)-1-Pyrroline-5-carboxylate + H2O (R03314). Non-enzymatic.
3. (S)-1-Pyrroline-5-carboxylate <=> L-Proline. L-Proline + NAD+ <=> (S)-1-Pyrroline-5-carboxylate + NADH + H+ (R01248, EC 1.5.1.2). Catalysed by pyrroline-5-carboxylate reductase: proC (GENT5_04610). Alternatively: L-Proline + NADP+ <=> (S)-1-Pyrroline-5-carboxylate + NADPH + H+ (R01251, EC 1.5.1.2). Catalysed by pyrroline-5-carboxylate reductase: proC.
4. L-Proline <=> (S)-1-Pyrroline-5-carboxylate. L-Proline + Quinone <=> (S)-1-Pyrroline-5-carboxylate + Hydroquinone (R01253, EC 1.5.5.2). Catalysed by proline dehydrogenase: putA (GENT5_16390).

Reaction sequence 28:
1. Lycopene <=> gamma-Carotene (R05341, EC 5.5.1.19). Catalysed by lycopene beta-cyclase: crtY (GENT5_04800).
2. gamma-Carotene <=> beta-Carotene (R03824, EC 5.5.1.19). Catalysed by lycopene beta-cyclase: crtY.
3. beta-Carotene => beta-Cryptoxanthin. beta-Carotene + 2 Reduced ferredoxin + H+ + Oxygen <=> beta-Cryptoxanthin + 2 Oxidized ferredoxin + H2O (R07558, EC 1.14.15.24). Catalysed by beta-carotene 3-hydroxylase: crtZ (GENT5_11530).
4. beta-Cryptoxanthin => Zeaxanthin. beta-Cryptoxanthin + 2 Reduced ferredoxin + H+ + Oxygen <=> Zeaxanthin + 2 Oxidized ferredoxin + H2O (R07559, EC 1.14.15.24). Catalysed by beta-carotene 3-hydroxylase: crtZ.

Reaction sequence 29:
1. 3-Phospho-D-glycerate <=> 3-Phosphonooxypyruvate. 3-Phospho-D-glycerate + NAD+ <=> 3-Phosphonooxypyruvate + NADH + H+ (R01513, EC 1.1.1.95). Catalysed by D-3-phosphoglycerate dehydrogenase / 2-oxoglutarate reductase: GENT5_04590, serA (GENT5_19000).
2. 3-Phosphonooxypyruvate <=> O-Phospho-L-serine. O-Phospho-L-serine + 2-Oxoglutarate <=> 3-Phosphonooxypyruvate + L-Glutamate (R04173, EC 2.6.1.52). Catalysed by phosphoserine aminotransferase: serC (GENT5_18990).
3. O-Phospho-L-serine <=> L-Serine. O-Phospho-L-serine + H2O <=> L-Serine + Orthophosphate (R00582, EC 3.1.3.3). Catalysed by phosphoserine phosphatase: GENT5_02040.

Reaction sequence 30:
1. Dimethylallyl diphosphate + Isopentenyl diphosphate <=> Geranyl diphosphate. Dimethylallyl diphosphate + Isopentenyl diphosphate <=> Diphosphate + Geranyl diphosphate (R01658, EC 2.5.1.1). Catalysed by geranylgeranyl diphosphate synthase, type II: GENT5_07310.
2. Geranyl diphosphate + Isopentenyl diphosphate <=> trans,trans-Farnesyl diphosphate. Geranyl diphosphate + Isopentenyl diphosphate <=> Diphosphate + trans,trans-Farnesyl diphosphate (R02003, EC 2.5.1.10). Catalysed by geranylgeranyl diphosphate synthase, type II: GENT5_07310.
3. trans,trans-Farnesyl diphosphate + Isopentenyl diphosphate <=> Geranylgeranyl diphosphate. trans,trans-Farnesyl diphosphate + Isopentenyl diphosphate <=> Diphosphate + Geranylgeranyl diphosphate (R02061, EC 2.5.1.29). Catalysed by geranylgeranyl diphosphate synthase, type II: GENT5_07310.

Reaction sequence 31:
1. L-Glutamate <=> L-Glutamyl 5-phosphate. ATP + L-Glutamate <=> ADP + L-Glutamyl 5-phosphate (R00239, EC 2.7.2.11). Catalysed by glutamate 5-kinase: GENT5_15070.
2. L-Glutamyl 5-phosphate <=> L-Glutamate 5-semialdehyde. L-Glutamate 5-semialdehyde + Orthophosphate + NADP+ <=> L-Glutamyl 5-phosphate + NADPH + H+ (R03313, EC 1.2.1.41). Catalysed by glutamate-5-semialdehyde dehydrogenase: proA (GENT5_15080).
3. L-Glutamate 5-semialdehyde <=> (S)-1-Pyrroline-5-carboxylate. L-Glutamate 5-semialdehyde <=> (S)-1-Pyrroline-5-carboxylate + H2O (R03314). Non-enzymatic.
4. (S)-1-Pyrroline-5-carboxylate <=> L-Proline. Reaction R01251 (proC), as in step 3 of reaction sequence 27.

Reaction sequence 32:
1. Phosphatidate <=> CDP-diacylglycerol. CTP + Phosphatidate <=> Diphosphate + CDP-diacylglycerol (R01799, EC 2.7.7.41). Catalysed by phosphatidate cytidylyltransferase: cdsA (GENT5_12860).
2. CDP-diacylglycerol <=> Phosphatidylserine. CDP-diacylglycerol + L-Serine <=> CMP + Phosphatidylserine (R01800, EC 2.7.8.8). Catalysed by CDP-diacylglycerol---serine O-phosphatidyltransferase: pssA (GENT5_10420).
3. Phosphatidylserine <=> Phosphatidylethanolamine. Phosphatidylserine <=> Phosphatidylethanolamine + CO2 (R02055, EC 4.1.1.65). Catalysed by phosphatidylserine decarboxylase: psd (GENT5_12850).

Reaction sequence 33:
1. D-Fructose 6-phosphate <=> D-Mannose 6-phosphate. D-Mannose 6-phosphate <=> D-Fructose 6-phosphate (R00772, EC 5.3.1.8). Catalysed by mannose-6-phosphate isomerase: GENT5_10310.
2. D-Mannose 6-phosphate <=> D-Mannose 1-phosphate (R01818, EC 5.4.2.8). Catalysed by phosphomannomutase: GENT5_17810.
3. D-Mannose 1-phosphate <=> GDP-mannose. GTP + D-Mannose 1-phosphate <=> Diphosphate + GDP-mannose (R00885, EC 2.7.7.13). Catalysed by mannose-1-phosphate guanylyltransferase: GENT5_10050.

Reaction sequence 34:
1. L-Serine <=> O-Acetyl-L-serine. L-Serine + Acetyl-CoA <=> O-Acetyl-L-serine + CoA (R00586, EC 2.3.1.30). Catalysed by serine O-acetyltransferase: GENT5_11980.
2. O-Acetyl-L-serine + Hydrogen sulfide <=> L-Cysteine. O-Acetyl-L-serine + Hydrogen sulfide <=> L-Cysteine + Acetate (R00897, EC 2.5.1.47). Catalysed by cysteine synthase: cysK (GENT5_18350).

Reaction sequence 35:
1. GDP-mannose <=> GDP-4-dehydro-6-deoxy-D-mannose. GDP-mannose <=> GDP-4-dehydro-6-deoxy-D-mannose + H2O (R00888, EC 4.2.1.47). Catalysed by GDPmannose 4,6-dehydratase: gmd (GENT5_10290).
2. GDP-4-dehydro-6-deoxy-D-mannose <=> GDP-L-fucose. GDP-L-fucose + NADP+ <=> GDP-4-dehydro-6-deoxy-D-mannose + NADPH + H+ (R05692, EC 1.1.1.271). Catalysed by GDP-L-fucose synthase: fcl (GENT5_10300).

Reaction sequence 36:
1. Acetyl-CoA + Oxaloacetate <=> Citrate. Reaction R00351 (gltA), as in step 1 of reaction sequence 8.
2. Citrate <=> Isocitrate. Reaction R01325 (acnB), as in step 2 of reaction sequence 8. Then: Reaction R01900 (acnB), as in step 2 of reaction sequence 8. Alternatively: Reaction R01324 (acnB), as in step 2 of reaction sequence 8.
3. Isocitrate <=> 2-Oxoglutarate. Reaction R01899 (GENT5_18460), as in step 3 of reaction sequence 8. Then: Reaction R00268 (GENT5_18460), as in step 3 of reaction sequence 8. Alternatively: Reaction R00267 (GENT5_18460), as in step 3 of reaction sequence 8.
4. 2-Oxoglutarate + Enzyme N6-(lipoyl)lysine => [Dihydrolipoyllysine-residue succinyltransferase] S-succinyldihydrolipoyllysine. 2-Oxoglutarate + Thiamin diphosphate <=> 3-Carboxy-1-hydroxypropyl-ThPP + CO2 (R00621, EC 1.2.4.2). Catalysed by 2-oxoglutarate dehydrogenase E1 component: sucA (GENT5_07340). Then: 3-Carboxy-1-hydroxypropyl-ThPP + Enzyme N6-(lipoyl)lysine <=> [Dihydrolipoyllysine-residue succinyltransferase] S-succinyldihydrolipoyllysine + Thiamin diphosphate (R03316, EC 1.2.4.2). Catalysed by 2-oxoglutarate dehydrogenase E1 component: sucA. Alternatively: 2-Oxoglutarate + Enzyme N6-(lipoyl)lysine <=> [Dihydrolipoyllysine-residue succinyltransferase] S-succinyldihydrolipoyllysine + CO2 (R01700, EC 1.2.4.2). Catalysed by 2-oxoglutarate dehydrogenase E1 component: sucA.
5. [Dihydrolipoyllysine-residue succinyltransferase] S-succinyldihydrolipoyllysine => Succinyl-CoA + Enzyme N6-(dihydrolipoyl)lysine. Succinyl-CoA + Enzyme N6-(dihydrolipoyl)lysine <=> CoA + [Dihydrolipoyllysine-residue succinyltransferase] S-succinyldihydrolipoyllysine (R02570, EC 2.3.1.61). Catalysed by 2-oxoglutarate dehydrogenase E2 component (dihydrolipoamide succinyltransferase): sucB (GENT5_07350), bfmBB (GENT5_12180).
6. Enzyme N6-(dihydrolipoyl)lysine <=> Enzyme N6-(lipoyl)lysine. Enzyme N6-(dihydrolipoyl)lysine + NAD+ <=> Enzyme N6-(lipoyl)lysine + NADH + H+ (R07618, EC 1.8.1.4). Catalysed by dihydrolipoyl dehydrogenase: lpdA1, lpdA2.
7. Succinyl-CoA <=> Succinate. ATP + Succinate + CoA <=> ADP + Orthophosphate + Succinyl-CoA (R00405, EC 6.2.1.5). Catalysed by succinyl-CoA synthetase alpha subunit: sucD (GENT5_15750); succinyl-CoA synthetase beta subunit: sucC (GENT5_18560).
8. Succinate <=> Fumarate. Quinone + Succinate <=> Hydroquinone + Fumarate (R02164, EC 1.3.5.1). Catalysed by succinate dehydrogenase flavoprotein subunit: sdhA (GENT5_04110); succinate dehydrogenase iron-sulfur subunit: sdhB (GENT5_04100).
9. Fumarate <=> (S)-Malate. (S)-Malate <=> Fumarate + H2O (R01082, EC 4.2.1.2). Catalysed by fumarate hydratase, class I: GENT5_04890.
10. (S)-Malate <=> Oxaloacetate. (S)-Malate + NAD+ <=> Oxaloacetate + NADH + H+ (R00342, EC 1.1.1.37). Catalysed by malate dehydrogenase: mdh (GENT5_19750). Alternatively: (S)-Malate + Quinone <=> Oxaloacetate + Hydroquinone (R00361, EC 1.1.5.4). Catalysed by malate dehydrogenase (quinone): mqo (GENT5_12600).

Reaction sequence 37 (genes listed for only part of it):
1. GTP <=> Formamidopyrimidine nucleoside triphosphate. GTP + H2O <=> Formamidopyrimidine nucleoside triphosphate (R00428, EC 3.5.4.16). Catalysed by GTP cyclohydrolase IA: folE (GENT5_11560), folE2 (GENT5_19700).
2. Formamidopyrimidine nucleoside triphosphate <=> 2,5-Diaminopyrimidine nucleoside triphosphate. Formamidopyrimidine nucleoside triphosphate + H2O <=> 2,5-Diaminopyrimidine nucleoside triphosphate + Formate (R05046, EC 3.5.4.16). Catalysed by GTP cyclohydrolase IA: folE, folE2.
3. 2,5-Diaminopyrimidine nucleoside triphosphate <=> 2,5-Diamino-6-(5'-triphosphoryl-3',4'-trihydroxy-2'-oxopentyl)-amino-4-oxopyrimidine (R05048, EC 3.5.4.16). Catalysed by GTP cyclohydrolase IA: folE, folE2.
4. 2,5-Diamino-6-(5'-triphosphoryl-3',4'-trihydroxy-2'-oxopentyl)-amino-4-oxopyrimidine <=> 7,8-Dihydroneopterin 3'-triphosphate. 7,8-Dihydroneopterin 3'-triphosphate + H2O <=> 2,5-Diamino-6-(5'-triphosphoryl-3',4'-trihydroxy-2'-oxopentyl)-amino-4-oxopyrimidine (R04639, EC 3.5.4.16). Catalysed by GTP cyclohydrolase IA: folE, folE2.
5. 7,8-Dihydroneopterin 3'-triphosphate <=> Dihydroneopterin phosphate. Reaction R04638. No gene is listed for this step.
6. Dihydroneopterin phosphate <=> 7,8-Dihydroneopterin. Reaction R04621. No gene is listed for this step.
7. 7,8-Dihydroneopterin <=> 6-(Hydroxymethyl)-7,8-dihydropterin. 7,8-Dihydroneopterin <=> Glycolaldehyde + 6-(Hydroxymethyl)-7,8-dihydropterin (R03504, EC 4.1.2.25). Catalysed by 7,8-dihydroneopterin aldolase/epimerase/oxygenase: folB (GENT5_05640).
8. 6-(Hydroxymethyl)-7,8-dihydropterin <=> 6-Hydroxymethyl-7,8-dihydropterin diphosphate. Reaction R03503. No gene is listed for this step.
9. From the product of step 7: 6-(Hydroxymethyl)-7,8-dihydropterin <=> Dihydropteroate. 6-(Hydroxymethyl)-7,8-dihydropterin + 4-Aminobenzoate <=> Dihydropteroate + H2O (R03066, EC 2.5.1.15). Catalysed by dihydropteroate synthase: folP (GENT5_14770).
10. From the product of step 8: 6-Hydroxymethyl-7,8-dihydropterin diphosphate <=> Dihydropteroate. 6-Hydroxymethyl-7,8-dihydropterin diphosphate + 4-Aminobenzoate <=> Diphosphate + Dihydropteroate (R03067, EC 2.5.1.15). Catalysed by dihydropteroate synthase: folP.
11. Dihydropteroate <=> Dihydrofolate. ATP + Dihydropteroate + L-Glutamate <=> ADP + Orthophosphate + Dihydrofolate (R02237, EC 6.3.2.12, 6.3.2.17). Catalysed by dihydrofolate synthase / folylpolyglutamate synthase: folC (GENT5_09300).
12. Dihydrofolate <=> Tetrahydrofolate. Tetrahydrofolate + NAD+ <=> Dihydrofolate + NADH + H+ (R00936, EC 1.5.1.3). Catalysed by dihydrofolate reductase: dfrA (GENT5_08460). Alternatively: Tetrahydrofolate + NADP+ <=> Dihydrofolate + NADPH + H+ (R00939, EC 1.5.1.3). Catalysed by dihydrofolate reductase: dfrA.

Reaction sequence 38 (genes listed for only part of it):
1. CO2 + D-Ribulose 1,5-bisphosphate <=> 3-Phospho-D-glycerate. Reaction R00024. No gene is listed for this step.
2. 3-Phospho-D-glycerate <=> 3-Phospho-D-glyceroyl phosphate. Reaction R01512 (pgk), as in step 3 of reaction sequence 10.
3. 3-Phospho-D-glyceroyl phosphate <=> D-Glyceraldehyde 3-phosphate. Reaction R01061 (gapA1, gapA3), as in step 2 of reaction sequence 10.
4. D-Glyceraldehyde 3-phosphate <=> Glycerone phosphate. Reaction R01015 (tpiA), as in step 1 of reaction sequence 10.
5. D-Glyceraldehyde 3-phosphate + Glycerone phosphate <=> D-Fructose 1,6-bisphosphate. D-Fructose 1,6-bisphosphate <=> Glycerone phosphate + D-Glyceraldehyde 3-phosphate (R01068, EC 4.1.2.13). Catalysed by fructose-bisphosphate aldolase, class II: fbaA (GENT5_08400).
6. D-Fructose 1,6-bisphosphate <=> D-Fructose 6-phosphate. Reaction R00762. No gene is listed for this step.
7. D-Fructose 6-phosphate + D-Glyceraldehyde 3-phosphate <=> D-Erythrose 4-phosphate + D-Xylulose 5-phosphate. Reaction R01067 (tktC, tktA), as in step 1 of reaction sequence 14.
8. D-Erythrose 4-phosphate + Glycerone phosphate <=> Sedoheptulose 1,7-bisphosphate. Sedoheptulose 1,7-bisphosphate <=> Glycerone phosphate + D-Erythrose 4-phosphate (R01829, EC 4.1.2.13). Catalysed by fructose-bisphosphate aldolase, class II: fbaA.
9. From the product of step 7: D-Erythrose 4-phosphate + D-Fructose 6-phosphate <=> Sedoheptulose 7-phosphate + D-Glyceraldehyde 3-phosphate. Reaction R08575 (tal), as in step 2 of reaction sequence 14.
10. From the product of step 8: Sedoheptulose 1,7-bisphosphate <=> Sedoheptulose 7-phosphate. Reaction R01845. No gene is listed for this step.
11. Sedoheptulose 7-phosphate + D-Glyceraldehyde 3-phosphate <=> D-Ribose 5-phosphate + D-Xylulose 5-phosphate. Reaction R01641 (tktC, tktA), as in step 3 of reaction sequence 14.
12. D-Ribose 5-phosphate <=> D-Ribulose 5-phosphate. Reaction R01056 (rpiB), as in step 5 of reaction sequence 14.
13. From the product of step 11: D-Xylulose 5-phosphate <=> D-Ribulose 5-phosphate. Reaction R01529 (rpe), as in step 4 of reaction sequence 14.
14. D-Ribulose 5-phosphate <=> D-Ribulose 1,5-bisphosphate. Reaction R01523. No gene is listed for this step.

Reaction sequence 39 (genes listed for only part of it):
1. UDP-N-acetyl-alpha-D-glucosamine <=> UDP-3-O-(3-hydroxytetradecanoyl)-N-acetylglucosamine. (3R)-3-Hydroxytetradecanoyl-[acyl-carrier protein] + UDP-N-acetyl-alpha-D-glucosamine <=> Acyl-carrier protein + UDP-3-O-(3-hydroxytetradecanoyl)-N-acetylglucosamine (R04567, EC 2.3.1.129). Catalysed by UDP-N-acetylglucosamine acyltransferase: lpxA (GENT5_15710).
2. UDP-3-O-(3-hydroxytetradecanoyl)-N-acetylglucosamine <=> UDP-3-O-(3-hydroxytetradecanoyl)-D-glucosamine. UDP-3-O-(3-hydroxytetradecanoyl)-N-acetylglucosamine + H2O <=> UDP-3-O-(3-hydroxytetradecanoyl)-D-glucosamine + Acetate (R04587, EC 3.5.1.108). Catalysed by UDP-3-O-[3-hydroxymyristoyl] N-acetylglucosamine deacetylase / 3-hydroxyacyl-[acyl-carrier-protein] dehydratase: fabZ.
3. UDP-3-O-(3-hydroxytetradecanoyl)-D-glucosamine <=> UDP-2,3-bis(3-hydroxytetradecanoyl)glucosamine. UDP-3-O-(3-hydroxytetradecanoyl)-D-glucosamine + (3R)-3-Hydroxytetradecanoyl-[acyl-carrier protein] <=> UDP-2,3-bis(3-hydroxytetradecanoyl)glucosamine + Acyl-carrier protein (R04550, EC 2.3.1.191). Catalysed by UDP-3-O-[3-hydroxymyristoyl] glucosamine N-acyltransferase: lpxD_1 (GENT5_13740), lpxD_2 (GENT5_15690), GENT5_15730.
4. UDP-2,3-bis(3-hydroxytetradecanoyl)glucosamine <=> Lipid X. UDP-2,3-bis(3-hydroxytetradecanoyl)glucosamine + H2O <=> UMP + Lipid X (R04549, EC 3.6.1.54). Catalysed by UDP-2,3-diacylglucosamine hydrolase: lpxH (GENT5_03580).
5. UDP-2,3-bis(3-hydroxytetradecanoyl)glucosamine + Lipid X <=> Lipid A disaccharide. UDP-2,3-bis(3-hydroxytetradecanoyl)glucosamine + Lipid X <=> UDP + Lipid A disaccharide (R04606, EC 2.4.1.182). Catalysed by lipid-A-disaccharide synthase: lpxB (GENT5_08290).
6. Lipid A disaccharide <=> 2,3,2'3'-Tetrakis(3-hydroxytetradecanoyl)-D-glucosaminyl-1,6-beta-D-glucosamine 1,4'-bisphosphate. ATP + Lipid A disaccharide <=> ADP + 2,3,2'3'-Tetrakis(3-hydroxytetradecanoyl)-D-glucosaminyl-1,6-beta-D-glucosamine 1,4'-bisphosphate (R04657, EC 2.7.1.130). Catalysed by tetraacyldisaccharide 4'-kinase: lpxK (GENT5_10790).
7. 2,3,2'3'-Tetrakis(3-hydroxytetradecanoyl)-D-glucosaminyl-1,6-beta-D-glucosamine 1,4'-bisphosphate <=> 3-Deoxy-D-manno-octulosonyl-lipid IV(A). 2,3,2'3'-Tetrakis(3-hydroxytetradecanoyl)-D-glucosaminyl-1,6-beta-D-glucosamine 1,4'-bisphosphate + CMP-3-deoxy-D-manno-octulosonate <=> 3-Deoxy-D-manno-octulosonyl-lipid IV(A) + CMP (R04658, EC 2.4.99.12). Catalysed by 3-deoxy-D-manno-octulosonic-acid transferase: kdtA (GENT5_01920).
8. 3-Deoxy-D-manno-octulosonyl-lipid IV(A) <=> KDO2-lipid IVA. 3-Deoxy-D-manno-octulosonyl-lipid IV(A) + CMP-3-deoxy-D-manno-octulosonate <=> KDO2-lipid IVA + CMP (R05074, EC 2.4.99.13). Catalysed by 3-deoxy-D-manno-octulosonic-acid transferase: kdtA.
9. KDO2-lipid IVA <=> Lauroyl-KDO2-lipid IV(A). Dodecanoyl-[acyl-carrier protein] + KDO2-lipid IVA <=> Lauroyl-KDO2-lipid IV(A) + Acyl-carrier protein (R05146, EC 2.3.1.241). Catalysed by Kdo2-lipid IVA lauroyltransferase/acyltransferase: GENT5_17800.
10. Lauroyl-KDO2-lipid IV(A) <=> KDO2-lipid A. Reaction R05075. No gene is listed for this step.

Reaction sequence 40 (genes listed for only part of it):
1. alpha-D-Glucose <=> alpha-D-Glucose 6-phosphate. Reaction R01786 or R02189 or R09085. No gene is listed for this step.
2. alpha-D-Glucose 6-phosphate <=> D-Fructose 6-phosphate (R13199, EC 5.3.1.9). Catalysed by glucose-6-phosphate isomerase: pgi (GENT5_04460).
3. D-Fructose 6-phosphate <=> D-Fructose 1,6-bisphosphate. ATP + D-Fructose 6-phosphate <=> ADP + D-Fructose 1,6-bisphosphate (R00756, EC 2.7.1.11). Catalysed by 6-phosphofructokinase 1: pfkA (GENT5_16900).
4. D-Fructose 1,6-bisphosphate <=> Glycerone phosphate + D-Glyceraldehyde 3-phosphate. Reaction R01068 (fbaA), as in step 5 of reaction sequence 38.
5. Glycerone phosphate <=> D-Glyceraldehyde 3-phosphate. Reaction R01015 (tpiA), as in step 1 of reaction sequence 10.
6. D-Glyceraldehyde 3-phosphate <=> 3-Phospho-D-glyceroyl phosphate. Reaction R01061 (gapA1, gapA3), as in step 2 of reaction sequence 10.
7. 3-Phospho-D-glyceroyl phosphate <=> 3-Phospho-D-glycerate. Reaction R01512 (pgk), as in step 3 of reaction sequence 10.
8. 3-Phospho-D-glycerate <=> 2-Phospho-D-glycerate. Reaction R01518 (gpmI), as in step 4 of reaction sequence 10.
9. 2-Phospho-D-glycerate <=> Phosphoenolpyruvate. Reaction R00658 (eno), as in step 5 of reaction sequence 10.
10. Phosphoenolpyruvate <=> Pyruvate. Reaction R00200 (pykA), as in step 6 of reaction sequence 10.

Reaction sequence 41:
1. L-Aspartate <=> 4-Phospho-L-aspartate. Reaction R00480 (lysC, thrA_1, thrA_2), as in step 1 of reaction sequence 6.
2. 4-Phospho-L-aspartate <=> L-Aspartate 4-semialdehyde. Reaction R02291 (asd), as in step 2 of reaction sequence 6.
3. L-Aspartate 4-semialdehyde <=> (2S,4S)-4-Hydroxy-2,3,4,5-tetrahydrodipicolinate. Reaction R10147 (dapA), as in step 3 of reaction sequence 6.

This pathway is Metabolic pathways - Flavobacterium ammoniigenes.
KEGG pathway fan01100
